Phosphotransferase system (PTS) - Candidatus Endomicrobiellum trichonymphae Rs-D17
KEGG pathway eti02060
Organism: Candidatus Endomicrobiellum trichonymphae Rs-D17 (Prokaryotes > Bacteria > Elusimicrobiota > Endomicrobiellum)
Derived from the reference map by orthology, which does not show that the pathway is active here.
Only part of this genome's gene assignments is listed here.
Class: Environmental Information Processing > Membrane transport

Interactions and regulation (reference wiring, genes placed by orthology)
  Key: -> activation, -| inhibition, => induced expression, =| repressed expression, --- binding, -+- dissociation, ..> indirect effect, -/- lost interaction, ... state change.
  ptsI -> ptsH (phosphorylation)
  ptsH -> the complex of manY + manX; manZ (phosphorylation)
  The complex of manY + manX is linked to D-Mannose 6-phosphate (relation type not given)
  manZ is linked to Fructoselysine 6-phosphate/Glucoselysine-6-phosphate (relation type not given)
  D-Mannose is linked to the complex of manY + manX (relation type not given)
  Fructoselysine/Glucoselysine is linked to manZ (relation type not given)
  Nitrogen is linked to ptsN (relation type not given)

Genes
  ptsH (RSTT_421): phosphocarrier protein HPr [K02784]
  manX (RSTT_424): PTS mannose/fructose/N-acetylgalactosamine-specific component IIB [K02793; EC 2.7.1.191]
  manX (RSTT_425): PTS mannose/fructose/N-acetylgalactosamine-specific component IIA [K02793; EC 2.7.1.191]
  manY (RSTT_423): mannose PTS system EIIC component [K02795]
  ptsN (RSTT_427): nitrogen PTS system EIIA component [K02806; EC 2.7.1.-]
  ptsI (RSTT_420): phosphoenolpyruvate-protein phosphotransferase PtsI [K08483; EC 2.7.3.9]
  manZ (RSTT_422): fructoselysine/glucoselysine PTS system EIID component [K19509]
